Penicillin and cephalosporin biosynthesis in Bacillus cereus (strain AH187)
Subsystem of Path2Models BMID000000141172, a genome-scale metabolic model of Bacillus cereus (strain AH187). It holds 2 reactions and 3 genes.
The model assigns no subsystems; reactions are grouped by the KEGG pathway of their KEGG reaction, so a group may be only a fragment of its pathway. Arrows are two-way because the pipeline did not curate directions.

reaction | equation | compartment | EC | gene rule | PMID
MNXR56509_i: Penicillin amidohydrolase | H2O + penicillin ⇌ 6-aminopenicillanic acid zwitterion + fatty acid anion | intracellular | 3.5.1.11 | BCAH187_A3300 | -
MNXR60099_i: Penicillin hydrolase | H2O + penicillin ⇌ penicilloic acid | intracellular | 3.5.2.6 | BCAH187_A2595 or BCAH187_A3473 | -